One subsystem of v4.1.2 (Halion1/dFBA-Y.lipo), a genome-scale metabolic model of Yarrowia lipolytica: 68 reactions and 49 genes.

1. 3-methyl-2-oxobutanoate decarboxylase, EC 4.1.1.-, 4.1.1.1, 4.1.1.43, 4.1.1.74
   3-methyl-2-oxobutanoate + H+ => CO2 + isobutyraldehyde  (cytoplasm)
   Genes: YALI0D06930g or YALI0D10131g
   Evidence: PMID 12902239

2. aldehyde dehydrogenase (isobutyl alcohol, NAD), EC 1.1.1.-, 1.1.1.1, 1.1.1.284
   H+ + isobutyraldehyde + NADH => isobutanol + NAD  (cytoplasm)
   Genes: YALI0A15147g or YALI0A16379g or YALI0D25630g or YALI0E07766g or YALI0E17787g or YALI0F09603g
   Evidence: PMID 12702265
   Note: Reaction included due to orthology with S. cerevisiae gene, added by getModelFromHomology

3. 3-methyl-2-oxopentanoate decarboxylase, EC 4.1.1.-, 4.1.1.1, 4.1.1.43, 4.1.1.74
   (S)-3-methyl-2-oxopentanoate + H+ => 2-methylbutanal + CO2  (cytoplasm)
   Genes: YALI0D06930g or YALI0D10131g
   Evidence: PMID 12902239

4. aldehyde dehydrogenase (2-methylbutanol, NAD), EC 1.1.1.-, 1.1.1.1, 1.1.1.284
   2-methylbutanal + H+ + NADH => 2-methylbutanol + NAD  (cytoplasm)
   Genes: YALI0A15147g or YALI0A16379g or YALI0D25630g or YALI0E07766g or YALI0E17787g or YALI0F09603g
   Evidence: PMID 12702265
   Note: Reaction included due to orthology with S. cerevisiae gene, added by getModelFromHomology

5. aldehyde dehydrogenase (2-methylbutanol, NADP), EC 1.1.1.-, 1.1.1.2
   2-methylbutanal + H+ + NADPH => 2-methylbutanol + NADP(+)  (cytoplasm)
   Genes: YALI0A15906g or YALI0B07117g or YALI0B21780g or YALI0C09119g or YALI0C13508g or YALI0D04092g or YALI0E18348g or YALI0F06974g or YALI0F18590g
   Evidence: PMID 12210903, 12423374
   Note: Reaction included due to bidirectional BLAST with S. cerevisiae gene, added by getModelFromHomology

6. aldehyde dehydrogenase (acetaldehyde, NADP), EC 1.2.1.4
   acetaldehyde + H2O + NADP(+) => acetate + 2 H+ + NADPH  (cytoplasm)
   Genes: YALI0C03025g or YALI0D07942g or YALI0E00264g or YALI0F04444g
   Evidence: PMID 15256563
   Note: Reaction included due to orthology with S. cerevisiae gene, added by getModelFromHomology

7. acetyl-CoA synthetase, EC 6.2.1.1
   acetate + ATP + CoA => acetyl-CoA + AMP + diphosphate  (cytoplasm)
   Genes: YALI0F05962g
   Evidence: PMID 8910545
   Note: Reaction included due to bidirectional BLAST with S. cerevisiae gene, added by getModelFromHomology

8. aldehyde dehydrogenase (indole-3-acetaldehyde, NADP), EC 1.2.1.4
   H2O + indol-3-ylacetaldehyde + NADP(+) => 2 H+ + indole-3-acetate + NADPH  (cytoplasm)
   Genes: YALI0C03025g or YALI0D07942g or YALI0E00264g or YALI0F04444g
   Note: Reaction included due to orthology with S. cerevisiae gene, added by getModelFromHomology

9. 4-methyl-2-oxopentanoate decarboxylase, EC 4.1.1.-
   4-methyl-2-oxopentanoate + H+ => 3-methylbutanal + CO2  (cytoplasm)
   Genes: YALI0D10131g
   Evidence: PMID 12902239
   Note: Reaction included due to bidirectional BLAST with S. cerevisiae gene, added by getModelFromHomology

10. aldehyde dehydrogenase (isoamyl alcohol, NAD), EC 1.1.1.-, 1.1.1.1, 1.1.1.284
   3-methylbutanal + H+ + NADH => isoamylol + NAD  (cytoplasm)
   Genes: YALI0A15147g or YALI0A16379g or YALI0D25630g or YALI0E07766g or YALI0E17787g or YALI0F09603g
   Evidence: PMID 12702265
   Note: Reaction included due to orthology with S. cerevisiae gene, added by getModelFromHomology

11. acetyl-CoA synthetase nuclear, EC 6.2.1.1
   ATP + CoA + acetate => acetyl-CoA + AMP + diphosphate  (nucleus)
   Genes: YALI0F05962g
   Evidence: PMID 16857587
   Note: Reaction included due to bidirectional BLAST with S. cerevisiae gene, added by getModelFromHomology

12. mitochondrial alcohol dehydrogenase, EC 1.1.1.1
   acetaldehyde + H+ + NADH => ethanol + NAD  (mitochondrion)
   Genes: YALI0A15147g or YALI0A16379g or YALI0D25630g or YALI0E07766g or YALI0E17787g
   Evidence: PMID 12499363
   Note: Reaction included due to orthology with S. cerevisiae gene, added by getModelFromHomology

13. aldehyde dehydrogenase (2-methylbutanol, NAD), EC 1.1.1.1
   2-methylbutanal + H+ + NADH => 2-methylbutanol + NAD  (mitochondrion)
   Genes: YALI0A15147g or YALI0A16379g or YALI0D25630g or YALI0E07766g or YALI0E17787g
   Evidence: PMID 12499363
   Note: Reaction included due to orthology with S. cerevisiae gene, added by getModelFromHomology

14. aldehyde dehydrogenase (2-phenylethanol, NAD), EC 1.1.1.-, 1.1.1.1, 1.1.1.284
   H+ + NADH + phenylacetaldehyde => 2-phenylethanol + NAD  (cytoplasm)
   Genes: YALI0A15147g or YALI0A16379g or YALI0D25630g or YALI0E07766g or YALI0E17787g or YALI0F09603g
   Evidence: PMID 12702265
   Note: Reaction included due to orthology with S. cerevisiae gene, added by getModelFromHomology

15. aldehyde dehydrogenase (2-phenylethanol, NAD), EC 1.1.1.1
   H+ + NADH + phenylacetaldehyde => 2-phenylethanol + NAD  (mitochondrion)
   Genes: YALI0A15147g or YALI0A16379g or YALI0D25630g or YALI0E07766g or YALI0E17787g
   Evidence: PMID 12499363
   Note: Reaction included due to orthology with S. cerevisiae gene, added by getModelFromHomology

16. aldehyde dehydrogenase (3-aminopropanal, NAD), EC 1.2.1.3
   H2O + NAD + 3-aminopropanal => beta-alanine + 2 H+ + NADH  (cytoplasm)
   Genes: YALI0C03025g or YALI0D07942g or YALI0E00264g or YALI0F04444g
   Evidence: PMID 12586697
   Note: Reaction included due to bidirectional BLAST with S. cerevisiae gene, added by getModelFromHomology

17. aldehyde dehydrogenase (acetylaldehyde, NAD), EC 1.2.1.5
   acetaldehyde + H2O + NAD => acetate + 2 H+ + NADH  (mitochondrion)
   Genes: YALI0C03025g or YALI0D07942g or YALI0E00264g or YALI0F04444g
   Evidence: PMID 15256563
   Note: Reaction included due to orthology with S. cerevisiae gene, added by getModelFromHomology

18. acetyl-CoA synthetase, EC 6.2.1.1
   acetate + ATP + CoA => acetyl-CoA + AMP + diphosphate  (mitochondrion)
   Genes: YALI0F05962g
   Note: Reaction included due to bidirectional BLAST with S. cerevisiae gene, added by getModelFromHomology

19. aldehyde dehydrogenase (acetylaldehyde, NADP), EC 1.2.1.5
   acetaldehyde + H2O + NADP(+) => acetate + 2 H+ + NADPH  (mitochondrion)
   Genes: YALI0C03025g or YALI0D07942g or YALI0E00264g or YALI0F04444g
   Evidence: PMID 15256563
   Note: Reaction included due to orthology with S. cerevisiae gene, added by getModelFromHomology

20. aldehyde dehydrogenase (indole-3-acetaldehyde, NAD), EC 1.2.1.5
   H2O + indol-3-ylacetaldehyde + NAD => 2 H+ + indole-3-acetate + NADH  (mitochondrion)
   Genes: YALI0C03025g or YALI0D07942g or YALI0E00264g or YALI0F04444g
   Note: Reaction included due to orthology with S. cerevisiae gene, added by getModelFromHomology

21. aldehyde dehydrogenase (indole-3-acetaldehyde, NADP), EC 1.2.1.5
   H2O + indol-3-ylacetaldehyde + NADP(+) => 2 H+ + indole-3-acetate + NADPH  (mitochondrion)
   Genes: YALI0C03025g or YALI0D07942g or YALI0E00264g or YALI0F04444g
   Evidence: PMID 9675847
   Note: Reaction included due to orthology with S. cerevisiae gene, added by getModelFromHomology

22. aldehyde dehydrogenase (isoamyl alcohol, NAD), EC 1.1.1.1
   3-methylbutanal + H+ + NADH => isoamylol + NAD  (mitochondrion)
   Genes: YALI0A15147g or YALI0A16379g or YALI0D25630g or YALI0E07766g or YALI0E17787g
   Evidence: PMID 12499363
   Note: Reaction included due to orthology with S. cerevisiae gene, added by getModelFromHomology

23. aldehyde dehydrogenase (isobutyl alcohol, NAD), EC 1.1.1.1
   H+ + isobutyraldehyde + NADH => isobutanol + NAD  (mitochondrion)
   Genes: YALI0A15147g or YALI0A16379g or YALI0D25630g or YALI0E07766g or YALI0E17787g
   Evidence: PMID 12499363
   Note: Reaction included due to orthology with S. cerevisiae gene, added by getModelFromHomology

24. aldehyde dehydrogenase (phenylacetaldehyde, NAD), EC 1.2.1.3
   H2O + NAD + phenylacetaldehyde => 2 H+ + NADH + phenylacetic acid  (cytoplasm)
   Genes: YALI0C03025g or YALI0D07942g or YALI0E00264g or YALI0F04444g
   Evidence: PMID 8801420
   Note: Reaction included due to bidirectional BLAST with S. cerevisiae gene, added by getModelFromHomology

25. aldehyde dehydrogenase (tryptophol, NAD), EC 1.1.1.1
   H+ + indol-3-ylacetaldehyde + NADH => NAD + tryptophol  (mitochondrion)
   Genes: YALI0A15147g or YALI0A16379g or YALI0D25630g or YALI0E07766g or YALI0E17787g
   Evidence: PMID 12499363
   Note: Reaction included due to orthology with S. cerevisiae gene, added by getModelFromHomology

26. Aminobutyraldehyde dehydrogenase, EC 1.2.1.5
   4-aminobutanal + H2O + NAD => gamma-aminobutyrate + 2 H+ + NADH  (mitochondrion)
   Genes: YALI0C03025g or YALI0D07942g or YALI0E00264g or YALI0F04444g

27. D-fructose 1-phosphate D-glyceraldehyde-3-phosphate-lyase, EC 4.1.2.13
   D-fructose 1-phosphate <=> D-glyceraldehyde + dihydroxyacetone phosphate  (cytoplasm)
   Genes: YALI0E26004g
   Note: Reaction included due to orthology and bidirectional BLAST with S. cerevisiae gene, added by getModelFromHomology

28. fructose-bisphosphate aldolase, EC 4.1.2.13
   D-fructose 1,6-bisphosphate <=> dihydroxyacetone phosphate + glyceraldehyde 3-phosphate  (cytoplasm)
   Genes: YALI0E26004g
   Evidence: PMID 8435847
   Note: Reaction included due to orthology and bidirectional BLAST with S. cerevisiae gene, added by getModelFromHomology

29. sedoheptulose 1,7-bisphosphate D-glyceraldehyde-3-phosphate-lyase, EC 4.1.2.13
   sedoheptulose 1,7-bisphosphate <=> D-erythrose 4-phosphate + dihydroxyacetone phosphate  (cytoplasm)
   Genes: YALI0E26004g
   Note: Reaction included due to orthology and bidirectional BLAST with S. cerevisiae gene, added by getModelFromHomology

30. triose-phosphate isomerase, EC 5.3.1.1
   dihydroxyacetone phosphate <=> glyceraldehyde 3-phosphate  (cytoplasm)
   Genes: YALI0F05214g
   Evidence: PMID 6759603
   Note: Reaction included due to orthology and bidirectional BLAST with S. cerevisiae gene, added by getModelFromHomology

31. glyceraldehyde-3-phosphate dehydrogenase, EC 1.2.1.12
   glyceraldehyde 3-phosphate + NAD + phosphate <=> 1,3-bisphospho-D-glycerate + H+ + NADH  (cytoplasm)
   Genes: YALI0C06369g
   Evidence: PMID 3905788
   Note: Reaction included due to orthology and bidirectional BLAST with S. cerevisiae gene, added by getModelFromHomology

32. diphosphoglyceromutase, EC 5.4.2.11
   1,3-bisphospho-D-glycerate <=> 2,3-bisphospho-D-glyceric acid + H+  (cytoplasm)
   Genes: YALI0B02728g
   Evidence: PMID 6313356
   Note: Reaction included due to orthology and bidirectional BLAST with S. cerevisiae gene, added by getModelFromHomology

33. phosphoglycerate kinase, EC 2.7.2.3
   1,3-bisphospho-D-glycerate + ADP <=> 3-phosphoglycerate + ATP  (cytoplasm)
   Genes: YALI0D12400g
   Evidence: PMID 6347186
   Note: Reaction included due to bidirectional BLAST with S. cerevisiae gene, added by getModelFromHomology

34. phosphoglycerate mutase, EC 5.4.2.11
   3-phosphoglycerate <=> 2-phospho-D-glyceric acid  (cytoplasm)
   Genes: YALI0B02728g
   Evidence: PMID 3033435
   Note: Reaction included due to orthology and bidirectional BLAST with S. cerevisiae gene, added by getModelFromHomology

35. enolase, EC 4.2.1.11
   2-phospho-D-glyceric acid <=> H2O + phosphoenolpyruvate  (cytoplasm)
   Genes: YALI0F16819g
   Evidence: PMID 7520111
   Note: Reaction included due to orthology and bidirectional BLAST with S. cerevisiae gene, added by getModelFromHomology

36. pyruvate kinase, EC 2.7.1.40
   ADP + H+ + phosphoenolpyruvate => ATP + pyruvate  (cytoplasm)
   Genes: YALI0F09185g
   Evidence: PMID 6185493
   Note: Reaction included due to orthology and bidirectional BLAST with S. cerevisiae gene, added by getModelFromHomology

37. pyruvate decarboxylase, EC 4.1.1.-, 4.1.1.1, 4.1.1.43, 4.1.1.74
   H+ + pyruvate => acetaldehyde + CO2  (cytoplasm)
   Genes: YALI0D06930g or YALI0D10131g

38. acetaldehyde condensation, EC 4.1.1.-, 4.1.1.1, 4.1.1.43, 4.1.1.74
   2 acetaldehyde => (R)-acetoin  (cytoplasm)
   Genes: YALI0D06930g or YALI0D10131g
   Evidence: PMID 12902239

39. pyruvate decarboxylase (acetoin-forming), EC 4.1.1.-, 4.1.1.1, 4.1.1.43, 4.1.1.74
   acetaldehyde + H+ + pyruvate => (R)-acetoin + CO2  (cytoplasm)
   Genes: YALI0D06930g or YALI0D10131g
   Evidence: PMID 12902239

40. alcohol dehydrogenase, (acetaldehyde to ethanol), EC 1.1.1.1
   acetaldehyde + H+ + NADH => ethanol + NAD  (cytoplasm)
   Genes: YALI0A15147g or YALI0A16379g or YALI0D25630g or YALI0E07766g or YALI0E17787g
   Evidence: PMID 12499363

41. alcohol dehydrogenase (ethanol to acetaldehyde), EC 1.1.1.1
   ethanol + NAD => acetaldehyde + H+ + NADH  (cytoplasm)
   Genes: YALI0A15147g or YALI0A16379g or YALI0D25630g or YALI0E07766g or YALI0E17787g
   Evidence: PMID 12702265
   Note: Reaction included due to orthology with S. cerevisiae gene, added by getModelFromHomology

42. acetaldehyde dehydrogenase, EC 1.2.1.3
   acetaldehyde + H2O + NAD => acetate + H+ + NADH  (cytoplasm)
   Genes: YALI0C03025g or YALI0D07942g or YALI0E00264g or YALI0F04444g
   Note: Reaction included due to bidirectional BLAST with S. cerevisiae gene, added by getModelFromHomology

43. formaldehyde dehydrogenase, EC 1.1.1.-, 1.1.1.1, 1.1.1.284
   formaldehyde + glutathione + NAD => H+ + NADH + S-formylglutathione  (cytoplasm)
   Genes: YALI0F09603g
   Note: Reaction included due to orthology and bidirectional BLAST with S. cerevisiae gene, added by getModelFromHomology

44. glycine cleavage system, EC 1.4.4.2, 1.8.1.4, 2.1.2.10
   L-glycine + NAD + THF => 5,10-methylenetetrahydrofolate + ammonium + CO2 + NADH  (mitochondrion)
   Genes: YALI0E00242g and YALI0F02849g and YALI0D20768g and YALI0A09856g
   Note: Reaction included due to orthology and bidirectional BLAST with S. cerevisiae gene, added by getModelFromHomology, manual curated grRules

45. hexokinase (D-fructose:ATP), EC 2.7.1.1
   ATP + D-fructose => ADP + D-fructose 6-phosphate + H+  (cytoplasm)
   Genes: YALI0B22308g
   Note: Reaction included due to bidirectional BLAST with S. cerevisiae gene, added by getModelFromHomology

46. glucose-6-phosphate isomerase, EC 5.3.1.9
   D-glucose 6-phosphate <=> D-fructose 6-phosphate  (cytoplasm)
   Genes: YALI0F07711g
   Evidence: PMID 8435847
   Note: Reaction included due to orthology and bidirectional BLAST with S. cerevisiae gene, added by getModelFromHomology

47. phosphofructokinase, EC 2.7.1.11
   ATP + D-fructose 6-phosphate => ADP + D-fructose 1,6-bisphosphate + H+  (cytoplasm)
   Genes: YALI0D16357g and YALI0D16357g
   Evidence: PMID 3007939
   Note: Reaction included due to bidirectional BLAST with S. cerevisiae gene, added by getModelFromHomology

48. fructose-bisphosphatase, EC 3.1.3.11
   D-fructose 1,6-bisphosphate + H2O => D-fructose 6-phosphate + phosphate  (cytoplasm)
   Genes: YALI0A15972g
   Note: Reaction included due to orthology and bidirectional BLAST with S. cerevisiae gene, added by getModelFromHomology

49. hexokinase (D-glucose:ATP), EC 2.7.1.1, 2.7.1.2
   ATP + D-glucose => ADP + D-glucose 6-phosphate + H+  (cytoplasm)
   Genes: YALI0B22308g or YALI0E15488g
   Evidence: PMID 6394965
   Note: Reaction included due to bidirectional BLAST with S. cerevisiae gene, added by getModelFromHomology

50. phosphoglucomutase, EC 5.4.2.2
   D-glucose 6-phosphate <=> D-glucose 1-phosphate  (cytoplasm)
   Genes: YALI0E02090g
   Evidence: PMID 18042468, 8119301
   Note: Reaction included due to orthology and bidirectional BLAST with S. cerevisiae gene, added by getModelFromHomology

51. hexokinase (D-mannose:ATP), EC 2.7.1.1
   ATP + D-mannose => ADP + D-mannose 6-phosphate + H+  (cytoplasm)
   Genes: YALI0B22308g
   Note: Reaction included due to bidirectional BLAST with S. cerevisiae gene, added by getModelFromHomology

52. indole-3-pyruvate decarboxylase, EC 4.1.1.-, 4.1.1.1, 4.1.1.43, 4.1.1.74
   H+ + indole-3-pyruvate => CO2 + indol-3-ylacetaldehyde  (cytoplasm)
   Genes: YALI0D06930g or YALI0D10131g
   Evidence: PMID 12902239

53. aldehyde dehydrogenase (tryptophol, NAD), EC 1.1.1.-, 1.1.1.1, 1.1.1.284
   H+ + indol-3-ylacetaldehyde + NADH => NAD + tryptophol  (cytoplasm)
   Genes: YALI0A15147g or YALI0A16379g or YALI0D25630g or YALI0E07766g or YALI0E17787g or YALI0F09603g
   Evidence: PMID 12702265
   Note: Reaction included due to orthology with S. cerevisiae gene, added by getModelFromHomology

54. phosphoenolpyruvate carboxykinase, EC 4.1.1.49
   ATP + oxaloacetate => ADP + CO2 + phosphoenolpyruvate  (cytoplasm)
   Genes: YALI0C16995g
   Note: Reaction included due to orthology and bidirectional BLAST with S. cerevisiae gene, added by getModelFromHomology

55. phosphopentomutase, EC 5.4.2.2, 5.4.2.7
   alpha-D-ribose 1-phosphate <=> ribose-5-phosphate  (cytoplasm)
   Genes: YALI0E02090g or YALI0E02244g
   Note: Reaction included due to orthology and bidirectional BLAST with S. cerevisiae gene, added by getModelFromHomology

56. pyruvate dehydrogenase, EC 1.2.4.1, 1.8.1.4, 2.3.1.12
   CoA + NAD + pyruvate => acetyl-CoA + CO2 + NADH  (mitochondrion)
   Genes: YALI0E27005g and YALI0F20702g and YALI0D20768g and YALI0B09845g and YALI0D23683g
   Evidence: PMID 8433986
   Note: Reaction included due to orthology and bidirectional BLAST with S. cerevisiae gene, added by getModelFromHomology, manual curated grRules

57. tetrahydrofolate aminomethyltransferase, EC 1.4.4.2, 1.8.1.4, 2.1.2.10
   5,10-methenyl-THF + H2O => 5-formyltetrahydrofolic acid + H+  (mitochondrion)
   Genes: YALI0E00242g and YALI0F02849g and YALI0D20768g and YALI0A09856g
   Note: Reaction included due to orthology and bidirectional BLAST with S. cerevisiae gene, added by getModelFromHomology, manual curated grRules

58. UDPglucose 4-epimerase, EC 5.1.3.2, 5.1.3.3
   UDP-D-glucose <=> UDP-D-galactose  (cytoplasm)
   Genes: YALI0E26829g
   Note: Reaction included due to orthology and bidirectional BLAST with S. cerevisiae gene, added by getModelFromHomology

59. glycine-cleavage complex (lipoamide), EC 1.4.4.2, 1.8.1.4, 2.1.2.10
   H+ + L-glycine + lipoamide => CO2 + S(8)-aminomethyldihydrolipoamide  (mitochondrion)
   Genes: YALI0E00242g and YALI0F02849g and YALI0D20768g and YALI0A09856g
   Note: Reaction included due to orthology and bidirectional BLAST with S. cerevisiae gene, added by getModelFromHomology, manual curated grRules

60. glycine-cleavage system (lipoamide), EC 1.4.4.2, 1.8.1.4, 2.1.2.10
   S(8)-aminomethyldihydrolipoamide + THF => 5,10-methylenetetrahydrofolate + ammonium + dihydrolipoamide  (mitochondrion)
   Genes: YALI0E00242g and YALI0F02849g and YALI0D20768g and YALI0A09856g
   Note: Reaction included due to orthology and bidirectional BLAST with S. cerevisiae gene, added by getModelFromHomology, manual curated grRules

61. glycine-cleavage complex (lipoamide), EC 1.2.4.2, 1.4.4.2, 1.8.1.4, 2.1.2.10, 2.3.1.61
   dihydrolipoamide + NAD => H+ + lipoamide + NADH  (mitochondrion)
   Genes: YALI0E00242g and YALI0F02849g and YALI0D20768g and YALI0A09856g
   Note: Reaction included due to orthology and bidirectional BLAST with S. cerevisiae gene, added by getModelFromHomology, manual curated grRules

62. oxoglutarate dehydrogenase (lipoamide), EC 1.2.4.2, 1.8.1.4, 2.3.1.61
   2-oxoglutarate + H+ + lipoamide => CO2 + S(8)-succinyldihydrolipoamide  (mitochondrion)
   Genes: YALI0E16929g and YALI0D20768g and YALI0E33517g
   Evidence: PMID 10224250
   Note: Reaction included due to bidirectional BLAST with S. cerevisiae gene, added by getModelFromHomology

63. oxoglutarate dehydrogenase (dihydrolipoamide S-succinyltransferase), EC 1.2.4.2, 1.8.1.4, 2.3.1.61
   CoA + S(8)-succinyldihydrolipoamide => dihydrolipoamide + succinyl-CoA  (mitochondrion)
   Genes: YALI0E16929g and YALI0D20768g and YALI0E33517g
   Evidence: PMID 2178788
   Note: Reaction included due to bidirectional BLAST with S. cerevisiae gene, added by getModelFromHomology

64. glycine-cleavage complex (lipoylprotein), EC 1.4.4.2, 1.8.1.4, 2.1.2.10
   H+ + L-glycine + lipoylprotein => CO2 + S(8)-aminomethyldihydrolipoylprotein  (mitochondrion)
   Genes: YALI0E00242g and YALI0F02849g and YALI0D20768g and YALI0A09856g
   Note: Reaction included due to orthology and bidirectional BLAST with S. cerevisiae gene, added by getModelFromHomology, manual curated grRules

65. glycine-cleavage complex (lipoylprotein), EC 1.4.4.2, 1.8.1.4, 2.1.2.10
   S(8)-aminomethyldihydrolipoylprotein + THF => 5,10-methylenetetrahydrofolate + ammonium + dihydrolipoylprotein  (mitochondrion)
   Genes: YALI0E00242g and YALI0F02849g and YALI0D20768g and YALI0A09856g
   Note: Reaction included due to orthology and bidirectional BLAST with S. cerevisiae gene, added by getModelFromHomology, manual curated grRules

66. glycine-cleavage complex (lipoylprotein), EC 1.4.4.2, 1.8.1.4, 2.1.2.10
   dihydrolipoylprotein + NAD => H+ + lipoylprotein + NADH  (mitochondrion)
   Genes: YALI0E00242g and YALI0F02849g and YALI0D20768g and YALI0A09856g
   Note: Reaction included due to orthology and bidirectional BLAST with S. cerevisiae gene, added by getModelFromHomology, manual curated grRules

67. phosphofructokinase (s7p), EC 2.7.1.11
   ATP + sedoheptulose 7-phosphate => ADP + H+ + sedoheptulose 1,7-bisphosphate  (cytoplasm)
   Genes: YALI0D16357g and YALI0D16357g
   Note: Reaction included due to bidirectional BLAST with S. cerevisiae gene, added by getModelFromHomology

68. sedoheptulose bisphosphatase, EC 3.1.3.37
   sedoheptulose 1,7-bisphosphate => phosphate + sedoheptulose 7-phosphate  (cytoplasm)
   Genes: YALI0D09229g
   Evidence: PMID 21663798, 22672422
   Note: Reaction included due to orthology and bidirectional BLAST with S. cerevisiae gene, added by getModelFromHomology

Genes: YALI0D06930g, YALI0D10131g, YALI0F05962g, YALI0A15147g, YALI0A16379g, YALI0D25630g, YALI0E07766g, YALI0E17787g, YALI0F09603g, YALI0A15906g, YALI0B07117g, YALI0B21780g, YALI0C09119g, YALI0C13508g, YALI0D04092g, YALI0E18348g, YALI0F06974g, YALI0F18590g, YALI0C03025g, YALI0D07942g, YALI0E00264g, YALI0F04444g, YALI0E26004g, YALI0B02728g, YALI0F16819g, YALI0A15972g, YALI0F07711g, YALI0C06369g, YALI0E00242g, YALI0F02849g, YALI0D20768g, YALI0A09856g, YALI0B22308g, YALI0E15488g, YALI0E16929g, YALI0E33517g, YALI0C16995g, YALI0D16357g, YALI0E02090g, YALI0D12400g, YALI0E02244g, YALI0E27005g, YALI0F20702g, YALI0B09845g, YALI0D23683g, YALI0F09185g, YALI0F05214g, YALI0E26829g, YALI0D09229g

Subsystem: Glycolysis